Cardiolipin Biosynthesis CL(12:0/21:0/a-21:0/22:0) (SMP0191571)

Organism: Homo sapiens
Category: Metabolite Pathway / Metabolic

Summary
Cardiolipin (CL) is an important component of the inner mitochondrial membrane where it constitutes about 20% of the total lipid composition. It is essential for the optimal function of numerous enzymes that are involved in mitochondrial energy metabolism (Wikipedia). Cardiolipin biosynthesis occurs mainly in the mitochondria, but there also exists an alternative synthesis route for CDP-diacylglycerol that takes place in the endoplasmic reticulum. This second route may supplement this pathway. All membrane-localized enzymes are coloured dark green in the image. First, dihydroxyacetone phosphate (or glycerone phosphate) from glycolysis is used by the cytosolic enzyme glycerol-3-phosphate dehydrogenase [NAD(+)] to synthesize sn-glycerol 3-phosphate. Second, the mitochondrial outer membrane enzyme glycerol-3-phosphate acyltransferase esterifies an acyl-group to the sn-1 position of sn-glycerol 3-phosphate to form 1-acyl-sn-glycerol 3-phosphate (lysophosphatidic acid or LPA). Third, the enzyme 1-acyl-sn-glycerol-3-phosphate acyltransferase converts LPA into phosphatidic acid (PA or 1,2-diacyl-sn-glycerol 3-phosphate) by esterifying an acyl-group to the sn-2 position of the glycerol backbone. PA is then transferred to the inner mitochondrial membrane to continue cardiolipin synthesis. Fourth, magnesium-dependent phosphatidate cytidylyltransferase catalyzes the conversion of PA into CDP-diacylglycerol. Fifth, CDP-diacylglycerol--glycerol-3-phosphate 3-phosphatidyltransferase synthesizes phosphatidylglycerophosphate (PGP). Sixth, phosphatidylglycerophosphatase and protein-tyrosine phosphatase dephosphorylates PGP to form phosphatidylglycerol (PG). Last, cardiolipin synthase catalyzes the synthesis of cardiolipin by transferring a phosphatidyl group from a second CDP-diacylglycerol to PG. It requires a divalent metal cation cofactor.

References
PMID 16678169, PMID 21173190, PMID 22409430, PMID 16460752, PMID 24549054, PMID 7772607, PMID 14702039, PMID 17974005